# Tryptophan metabolism - Halomonas sp. SF2003
KEGG pathway haf00380
Organism: Halomonas sp. SF2003 (Prokaryotes > Bacteria > other Gammaproteobacteria > Halomonas)
The steps and any description are KEGG's general ones. This genome's genes are matched to them by orthology.
Class: Metabolism > Amino acid metabolism

Reactions
- 3-Hydroxyanthranilate => Cinnavalininate. 2 3-Hydroxyanthranilate + 4 Oxygen <=> Cinnavalininate + 2 Superoxide + 2 Hydrogen peroxide + 2 H+ (R02670, EC 1.11.1.6). Catalysed by catalase: C8233_00275, C8233_08425, C8233_08430.
- Indole-3-acetaldehyde => Indole-3-acetate. Indole-3-acetaldehyde + NAD+ + H2O <=> Indole-3-acetate + NADH + H+ (R02678, EC 1.2.1.3). Catalysed by aldehyde dehydrogenase (NAD+): C8233_00470, C8233_04465.
- (Indol-3-yl)acetamide => Indole-3-acetate. (Indol-3-yl)acetamide + H2O <=> Indole-3-acetate + Ammonia (R03096, EC 3.5.1.4). Catalysed by amidase: C8233_02815.
- 2-Oxoadipate => Glutaryl-CoA. 2-Oxoadipate + CoA + NAD+ <=> Glutaryl-CoA + CO2 + NADH + H+ (R01933, EC 1.2.1.-). Catalysed by dihydrolipoyl dehydrogenase: C8233_05285, lpdA (C8233_08535); 2-oxoglutarate dehydrogenase E2 component (dihydrolipoamide succinyltransferase): C8233_08540.
- Crotonoyl-CoA => (S)-3-Hydroxybutanoyl-CoA. (S)-3-Hydroxybutanoyl-CoA <=> Crotonoyl-CoA + H2O (R03026, EC 4.2.1.17). Catalysed by 3-hydroxyacyl-CoA dehydrogenase / enoyl-CoA hydratase / 3-hydroxybutyryl-CoA epimerase / enoyl-CoA isomerase: C8233_08125.
- (S)-3-Hydroxybutanoyl-CoA => Acetoacetyl-CoA. (S)-3-Hydroxybutanoyl-CoA + NAD+ <=> Acetoacetyl-CoA + NADH + H+ (R01975, EC 1.1.1.35). Catalysed by 3-hydroxyacyl-CoA dehydrogenase / enoyl-CoA hydratase / 3-hydroxybutyryl-CoA epimerase / enoyl-CoA isomerase: C8233_08125.
- Acetoacetyl-CoA => Acetyl-CoA. 2 Acetyl-CoA <=> CoA + Acetoacetyl-CoA (R00238, EC 2.3.1.9). Catalysed by acetyl-CoA C-acetyltransferase: C8233_08335, C8233_10360.
- 5-Hydroxyindoleacetaldehyde => 5-Hydroxyindoleacetate. 5-Hydroxyindoleacetaldehyde + NAD+ + H2O <=> 5-Hydroxyindoleacetate + H+ + NADH (R04903, EC 1.2.1.3). Catalysed by aldehyde dehydrogenase (NAD+): C8233_00470, C8233_04465.
